Fructose and mannose metabolism in Escherichia coli p0305293 1
Subsystem of AGORA2 Escherichia coli p0305293 1, a genome-scale metabolic model of Escherichia coli p0305293 1, version 2.01. It holds 18 reactions and 18 genes.

- D-Fructose 1-phosphate <=> Dihydroxyacetone phosphate + D-Glyceraldehyde in the cytosol. D-Fructose 1-Phosphate D-Glyceraldehyde-3-Phosphate-Lyase (EC 4.1.2.13), encoded by ECP03052931_RS17200. Rhea 30854; KEGG R02568; MetaNetX MNXR99460.
- L-Fuculose 1-phosphate <=> Dihydroxyacetone phosphate + (S)-lactaldehyde in the cytosol. L-fuculose 1-phosphate aldolase (EC 4.1.2.17), encoded by ECP03052931_RS16485. MetaNetX MNXR82812.
- L-Rhamnulose 1-phosphate <=> Dihydroxyacetone phosphate + (S)-lactaldehyde in the cytosol. Rhamnulose-1-phosphate aldolase (EC 4.1.2.19), encoded by ECP03052931_RS23835. MetaNetX MNXR84117.
- L-fucose <=> L-fuculose in the cytosol. L-fucose isomerase (EC 5.3.1.25), encoded by ECP03052931_RS16515. MetaNetX MNXR2192.
- ATP + L-fuculose => ADP + L-Fuculose 1-phosphate + H+ in the cytosol. L-fuculokinase (EC 2.7.1.51), encoded by ECP03052931_RS16520. MetaNetX MNXR2193.
- ATP + D-Mannose => ADP + H+ + D-Mannose 6-phosphate in the cytosol. Hexokinase (D-Mannose:ATP) (EC 2.7.1.1, 2.7.1.7), no gene assigned. Rhea 11031; KEGG R01326; MetaNetX MNXR95795.
- D-Mannose 6-phosphate <=> D-Fructose 6-phosphate in the cytosol. Mannose-6-Phosphate Isomerase (EC 5.3.1.8), encoded by ECP03052931_RS12720 or ECP03052931_RS10205. KEGG R01819; MetaNetX MNXR101382.
- D-Mannitol 1-phosphate + NAD+ <=> D-Fructose 6-phosphate + H+ + NADH in the cytosol. mannitol-1-phosphate 5-dehydrogenase (EC 1.1.1.17), encoded by ECP03052931_RS22140. MetaNetX MNXR83262.
- NAD+ + D-Sorbitol 6-phosphate <=> D-Fructose 6-phosphate + H+ + NADH in the cytosol. sorbitol-6-phosphate dehydrogenase (EC 1.1.1.140), encoded by ECP03052931_RS15880. MetaNetX MNXR84172.
- D-Mannose 1-phosphate <=> D-Mannose 6-phosphate in the cytosol. Phosphomannomutase (EC 5.4.2.8), encoded by ECP03052931_RS12715 or ECP03052931_RS12605. Rhea 11143; KEGG R01818; MetaNetX MNXR101729.
- GDP + H+ + D-Mannose 1-phosphate => GDP-alpha-D-mannose(2-) + phosphate in the cytosol. Mannose-1-Phosphate Guanylyltransferase (GDP) (EC 2.7.7.22), encoded by ECP03052931_RS12720 or ECP03052931_RS12610. Rhea 12908; KEGG R00883; MetaNetX MNXR101376.
- GDP-alpha-D-mannose(2-) => GDP-4-dehydro-6-deoxy-alpha-D-mannose(2-) + H2O in the cytosol. GDP-D-Mannose Dehydratase (EC 4.2.1.47), encoded by ECP03052931_RS12740. Rhea 23823; KEGG R00888; MetaNetX MNXR100377.
- GDP-4-dehydro-6-deoxy-alpha-D-mannose(2-) + H+ + NADPH => GDP-L-fucose(2-) + NADP+ in the cytosol. GDP-L-Fucose Synthase (EC 1.1.1.271), encoded by ECP03052931_RS12735. Rhea 18888; KEGG R05692; MetaNetX MNXR100108.
- H2O + mannotriose (beta-1,4) <=> D-Galactose + Melibiose in the cytosol. Alpha-galactosidase (EC 3.2.1.22), encoded by ECP03052931_RS24865. MetaNetX MNXR79744.
- L-Rhamnose <=> L-Rhamnulose in the cytosol. L-rhamnose isomerase (EC 5.3.1.14), encoded by ECP03052931_RS23840. MetaNetX MNXR4630.
- ATP + L-Rhamnulose => ADP + H+ + L-Rhamnulose 1-phosphate in the cytosol. rhamnulokinase (EC 2.7.1.5), encoded by ECP03052931_RS23845. MetaNetX MNXR4631.
- D-glucose <=> D-Fructose in the cytosol. xylose isomerase (EC 5.3.1.5), encoded by ECP03052931_RS21940. MetaNetX MNXR93649.
- ATP + D-Fructose => ADP + D-Fructose 6-phosphate + H+ in the cytosol. Hexokinase (D-Fructose:ATP) (EC 2.7.1.1, 2.7.1.4), no gene assigned. KEGG R00867; MetaNetX MNXR100614.